Organism: Weissella cibaria KACC 11862
Category: Metabolite Pathway / Metabolic
Propagated by homology from SMP0001911

## Summary
Menaquinol biosynthesis starts with chorismate being metabolized into isochorismate through a isochorismate synthase. Isochorismate then interacts with 2-oxoglutare and a hydrogen ion through a 2-succinyl-5-enolpyruvyl-6-hydroxy-3-cyclohexene-1-carboxylate synthase resulting in the release of a carbon dioxide and a 2-succinyl-5-enolpyruvyl-6-hydroxy-3-cyclohexene-1-carboxylate. The latter compound then interacts with (1R,6R)-2-succinyl-6-hydroxy-2,4-cyclohexadiene-1-carboxylate synthase resulting in the release of a pyruvate and a (1R,6R)-6-hydroxy-2-succinylcyclohexa-2,4-diene-1-carboxylate. This compound is the dehydrated through a o-succinylbenzoate synthase resulting in the release of a water molecule and a 2-succinylbenzoate. This compound then interacts with a coenzyme A and an ATP through a o-succinylbenzoate CoA ligase resulting in the release of a diphosphate, a AMP and a succinylbenzoyl-CoA. The latter compound interacts with a hydrogen ion through a 1,4-dihydroxy-2-naphthoyl-CoA synthase resulting in the release of a water molecule or a 1,4-dihydroxy-2-naphthoyl-CoA. This compound then interacts with water through a 1,4-dihydroxy-2-naphthoyl-CoA thioesterase resulting in the release of a coenzyme A, a hydrogen ion and a 1,4-dihydroxy-2-naphthoate. The 1,4-dihydroxy-2-naphthoate can interact with either farnesylfarnesylgeranyl-PP or octaprenyl diphosphate and a hydrogen ion through a 1,4-dihydroxy-2-naphthoate octaprenyltransferase resulting in a release of a carbon dioxide, a pyrophosphate and a demethylmenaquinol-8. This compound then interacts with SAM through a bifunctional 2-octaprenyl-6-methoxy-1,4-benzoquinone methylase and S-adenosylmethionine:2-DMK methyltransferase resulting in a hydrogen ion, a s-adenosyl-L-homocysteine and a menaquinol.

Pathway: Menaquinol Biosythesis (SMP0467108)